One subsystem of KBase model GCF_000009845.1, a genome-scale metabolic model of Onion yellows phytoplasma OY-M: 22 reactions and 6 genes.
The model file names no subsystems; reactions are grouped by the subsystem or pathway that their identifiers have in BiGG, VMH, KEGG or MetaCyc, so a group may be only a fragment of its pathway.

1. ATP:AMP phosphotransferase, EC 2.7.4.3
   ATP + AMP + H+ <=> 2 ADP  (cytosol)
   Genes: PAM_RS01330
   KEGG R00127

2. rxn04457
   5-Hydroxy-2-oxo-4-ureido-2,5-dihydro-1H-imidazole-5-carboxylate => CO2 + (R)-Allantoin  (cytosol)
   KEGG R06605

3. ATP:(d)GMP phosphotransferase, EC 2.7.4.12, 2.7.4.8
   ATP + H+ + dGMP <=> ADP + dGDP  (cytosol)
   Genes: PAM_RS04425
   KEGG R02090

4. 2'-Deoxyadenosine 5'-diphosphate:oxidized-thioredoxin 2'-oxidoreductase, EC 1.17.4.1
   ADP + trdrd => H2O + dADP + trdox  (cytosol)
   Genes: PAM_RS00355 and PAM_RS00365 and PAM_RS00360
   KEGG R02017

5. ATP:dAMP phosphotransferase, EC 2.7.4.11, 2.7.4.3
   ATP + H+ + dAMP <=> ADP + dADP  (cytosol)
   Genes: PAM_RS01330
   KEGG R01547

6. ATP:GTP 3'-diphosphotransferase, EC 2.7.6.5
   ATP + GTP <=> AMP + 2 H+ + Guanosine 5'-triphosphate,3'-diphosphate  (cytosol)
   Genes: PAM_RS00785
   KEGG R00429

7. 2'-Deoxyguanosine 5'-diphosphate:oxidized-thioredoxin 2'-oxidoreductase, EC 1.17.4.1
   GDP + trdrd => H2O + dGDP + trdox  (cytosol)
   Genes: PAM_RS00355 and PAM_RS00365 and PAM_RS00360
   KEGG R02019

8. ATP:GMP phosphotransferase, EC 2.7.4.8
   ATP + H+ + GMP <=> ADP + GDP  (cytosol)
   Genes: PAM_RS04425
   KEGG R00332

9. Ribose-5-phosphate:ammonia ligase (ADP-forming), EC 6.3.4.7
   ATP + NH3 + ribose-5-phosphate => ADP + Phosphate + H+ + 5-Phosphoribosylamine  (cytosol)
   KEGG R01053

10. 5-Phospho-D-ribosylamine:glycine ligase (ADP-forming), EC 6.3.4.13
   ATP + Glycine + 5-Phosphoribosylamine => ADP + Phosphate + H+ + GAR  (cytosol)
   KEGG R04144

11. 10-Formyltetrahydrofolate:5'-phosphoribosylglycinamide formyltransferase, EC 2.1.2.2
   10-Formyltetrahydrofolate + GAR => H+ + Tetrahydrofolate + N-Formyl-GAR  (cytosol)
   KEGG R04325

12. 5'-Phosphoribosylformylglycinamide:L-glutamine amido-ligase (ADP-forming), EC 6.3.5.3
   H2O + ATP + L-Glutamine + N-Formyl-GAR => ADP + Phosphate + L-Glutamate + H+ + 5'-Phosphoribosylformylglycinamidine  (cytosol)
   KEGG R04463

13. 2-(Formamido)-N1-(5-phosphoribosyl)acetamidine cyclo-ligase (ADP-forming), EC 6.3.3.1
   ATP + 5'-Phosphoribosylformylglycinamidine => ADP + Phosphate + H+ + AIR  (cytosol)
   KEGG R04208

14. xanthine:NAD+ oxidoreductase, EC 1.1.1.204, 1.17.1.4
   NADH + H+ + Urate => H2O + NAD + XAN  (cytosol)
   KEGG R02103

15. Guanine aminohydrolase, EC 3.5.4.3
   NH3 + XAN => H2O + H+ + Guanine  (cytosol)
   KEGG R01676

16. Deoxyguanosine:orthophosphate ribosyltransferase, EC 2.4.2.1, 2.4.2.4
   Guanine + deoxyribose-1-phosphate => Phosphate + Deoxyguanosine  (cytosol)
   KEGG R01969

17. Xanthosine ribohydrolase, EC 3.2.2.1, 3.2.2.8
   D-Ribose + XAN => H2O + Xanthosine  (cytosol)
   KEGG R02143

18. hypoxanthine:NAD+ oxidoreductase, EC 1.17.1.4
   NADH + H+ + XAN => H2O + NAD + HYXN  (cytosol)
   KEGG R01768

19. 5'-Inosinate phosphoribohydrolase, EC 3.2.2.12
   ribose-5-phosphate + HYXN => H2O + IMP  (cytosol)
   KEGG R01128

20. AMP aminohydrolase, EC 3.5.4.17, 3.5.4.6
   NH3 + IMP => H2O + AMP + H+  (cytosol)
   KEGG R00181

21. ADP-ribose ribophosphohydrolase, EC 3.6.1.-, 3.6.1.13, 3.6.1.21
   AMP + 2 H+ + ribose-5-phosphate => H2O + ADPribose  (cytosol)
   KEGG R01054_C00117xC03736

22. (S)-ureidoglycolate amidohydrolase (decarboxylating), EC 3.5.1.116, 3.5.3.19
   CO2 + 2 NH3 + Glyoxalate => H2O + 2 H+ + Ureidoglycolate  (cytosol)
   KEGG R00469

Genes: PAM_RS01330, PAM_RS04425, PAM_RS00355, PAM_RS00365, PAM_RS00360, PAM_RS00785

Subsystem: Purine metabolism